One subsystem of BiGGr 562_61465, a genome-scale metabolic model of Escherichia coli (genome 562.61465): 29 reactions and 10 genes.
The model file names no subsystems; reactions are grouped by the subsystem or pathway that their identifiers have in BiGG, VMH, KEGG or MetaCyc, so a group may be only a fragment of its pathway.

- oleoyl-CoA(4-) ⇌ trans-2-octadecenoyl-CoA(4-) in the cytosol. 3-cis-2-trans-enoyl-CoA isomerase (EC 5.3.3.8), encoded by HJDMNIBI_04577.
- (3S)-3-hydroxyoctadecanoyl-CoA(4-) ⇌ water + trans-2-octadecenoyl-CoA(4-) in the cytosol. 3-hydroxyacyl-CoA dehydratase (3-hydroxyoctadecanoyl-CoA) (EC 4.2.1.134, 4.2.1.17), encoded by HJDMNIBI_03052 or HJDMNIBI_04577.
- (9Z)-myristoleoyl-CoA(4-) ⇌ trans-tetradec-2-enoyl-CoA(4-) in the cytosol. 3-cis-2-trans-enoyl-CoA isomerase (EC 5.3.3.8), encoded by HJDMNIBI_04577.
- (S)-3-hydroxytetradecanoyl-CoA(4-) ⇌ water + trans-tetradec-2-enoyl-CoA(4-) in the cytosol. 3-hydroxyacyl-CoA dehydratase (3-hydroxytetradecanoyl-CoA) (EC 4.2.1.17, 4.2.1.74), encoded by HJDMNIBI_03052 or HJDMNIBI_04577.
- palmitoleoyl-CoA(4-) ⇌ (E)-hexadec-2-enoyl-CoA(4-) in the cytosol. 3-cis-2-trans-enoyl-CoA isomerase (EC 5.3.3.8), encoded by HJDMNIBI_04577.
- (S)-3-hydroxypalmitoyl-CoA(4-) ⇌ water + (E)-hexadec-2-enoyl-CoA(4-) in the cytosol. 3-hydroxyacyl-CoA dehydratase (3-hydroxyhexadecanoyl-CoA) (EC 4.2.1.17, 4.2.1.74), encoded by HJDMNIBI_03052 or HJDMNIBI_04577.
- (S)-3-hydroxydecanoyl-CoA(4-) ⇌ trans-dec-2-enoyl-CoA(4-) + water in the cytosol. 3-hydroxyacyl-CoA dehydratase (3-hydroxydecanoyl-CoA) (EC 4.2.1.17, 4.2.1.74), encoded by HJDMNIBI_03052 or HJDMNIBI_04577.
- acetyl-CoA(4-) + ATP(4-) + hydrogencarbonate → ADP(3-) + hydron + malonyl-CoA(5-) + hydrogenphosphate in the cytosol. acetyl-CoA carboxylase (EC 6.4.1.2), encoded by HJDMNIBI_03028 and HJDMNIBI_03977 and HJDMNIBI_03978 and HJDMNIBI_00679.
- 3-oxotetradecanoyl-CoA(4-) + hydron + NADH(2-) ⇌ (S)-3-hydroxytetradecanoyl-CoA(4-) + NAD(1-) in the cytosol. 3-hydroxyacyl-CoA dehydrogenase (3-oxotetradecanoyl-CoA) (EC 1.1.1.211, 1.1.1.35), encoded by HJDMNIBI_04577 or HJDMNIBI_03052.
- 3-oxodecanoyl-CoA(4-) + hydron + NADH(2-) ⇌ (S)-3-hydroxydecanoyl-CoA(4-) + NAD(1-) in the cytosol. 3-hydroxyacyl-CoA dehydrogenase (3-oxodecanoyl-CoA) (EC 1.1.1.211, 1.1.1.35), encoded by HJDMNIBI_04577 or HJDMNIBI_03052.
- 3-oxolauroyl-CoA(4-) + hydron + NADH(2-) ⇌ (S)-3-hydroxylauroyl-CoA(4-) + NAD(1-) in the cytosol. 3-hydroxyacyl-CoA dehydrogenase (3-oxododecanoyl-CoA) (EC 1.1.1.211, 1.1.1.35), encoded by HJDMNIBI_04577 or HJDMNIBI_03052.
- (S)-3-hydroxylauroyl-CoA(4-) ⇌ trans-dodec-2-enoyl-CoA(4-) + water in the cytosol. 3-hydroxyacyl-CoA dehydratase (3-hydroxydodecanoyl-CoA) (EC 4.2.1.17, 4.2.1.74), encoded by HJDMNIBI_03052 or HJDMNIBI_04577.
- 3-oxopalmitoyl-CoA(4-) + hydron + NADH(2-) ⇌ (S)-3-hydroxypalmitoyl-CoA(4-) + NAD(1-) in the cytosol. 3-hydroxyacyl-CoA dehydrogenase (3-oxohexadecanoyl-CoA) (EC 1.1.1.211, 1.1.1.35), encoded by HJDMNIBI_03052 or HJDMNIBI_04577.
- acetoacetyl-CoA(4-) + hydron + NADH(2-) ⇌ (S)-3-hydroxybutanoyl-CoA(4-) + NAD(1-) in the cytosol. 3-hydroxyacyl-CoA dehydrogenase (acetoacetyl-CoA) (EC 1.1.1.35), encoded by HJDMNIBI_04577 or HJDMNIBI_03052.
- (S)-3-hydroxybutanoyl-CoA(4-) ⇌ crotonoyl-CoA(4-) + water in the cytosol. 3-hydroxyacyl-CoA dehydratase (3-hydroxybutanoyl-CoA) (EC 4.2.1.150, 4.2.1.17, 4.2.1.55), encoded by HJDMNIBI_03052 or HJDMNIBI_04577.
- 3-oxohexanoyl-CoA(4-) + hydron + NADH(2-) ⇌ (S)-3-hydroxyhexanoyl-CoA(4-) + NAD(1-) in the cytosol. 3-hydroxyacyl-CoA dehydrogenase (3-oxohexanoyl-CoA) (EC 1.1.1.211, 1.1.1.35), encoded by HJDMNIBI_04577 or HJDMNIBI_03052.
- (S)-3-hydroxyhexanoyl-CoA(4-) ⇌ water + trans-hex-2-enoyl-CoA(4-) in the cytosol. 3-hydroxyacyl-CoA dehydratase (3-hydroxyhexanoyl-CoA) (EC 4.2.1.17, 4.2.1.74), encoded by HJDMNIBI_03052 or HJDMNIBI_04577.
- 3-oxooctanoyl-CoA(4-) + hydron + NADH(2-) ⇌ (S)-3-hydroxyoctanoyl-CoA(4-) + NAD(1-) in the cytosol. 3-hydroxyacyl-CoA dehydrogenase (3-oxooctanoyl-CoA) (EC 1.1.1.211, 1.1.1.35), encoded by HJDMNIBI_04577 or HJDMNIBI_03052.
- (S)-3-hydroxyoctanoyl-CoA(4-) ⇌ water + trans-oct-2-enoyl-CoA(4-) in the cytosol. 3-hydroxyacyl-CoA dehydratase (3-hydroxyoctanoyl-CoA) (EC 4.2.1.17, 4.2.1.74), encoded by HJDMNIBI_03052 or HJDMNIBI_04577.
- 3-oxooctadecanoyl-CoA(4-) + hydron + NADH(2-) ⇌ (3S)-3-hydroxyoctadecanoyl-CoA(4-) + NAD(1-) in the cytosol. 3-hydroxyacyl-CoA dehydrogenase (3-oxooctadecanoyl-CoA), peroxisomal (EC 1.1.1.35), encoded by HJDMNIBI_04577 or HJDMNIBI_03052.
- acetyl-CoA(4-) + myristoyl-CoA(4-) ⇌ 3-oxopalmitoyl-CoA(4-) + coenzyme A(4-) in the cytosol. acetyl-CoA C-acyltransferase (tetradecanoyl-CoA) (r), encoded by HJDMNIBI_03053 or HJDMNIBI_04576.
- acetyl-CoA(4-) + butyryl-CoA(4-) ⇌ 3-oxohexanoyl-CoA(4-) + coenzyme A(4-) in the cytosol. acetyl-CoA C-acyltransferase (butanoyl-CoA) (r) (EC 2.3.1.16, 2.3.1.9), encoded by HJDMNIBI_03053 or HJDMNIBI_04576.
- acetyl-CoA(4-) + hexanoyl-CoA(4-) ⇌ 3-oxooctanoyl-CoA(4-) + coenzyme A(4-) in the cytosol. acetyl-CoA C-acyltransferase (hexanoyl-CoA) (r) (EC 2.3.1.9), encoded by HJDMNIBI_03053 or HJDMNIBI_04576.
- acetyl-CoA(4-) + octanoyl-CoA(4-) ⇌ 3-oxodecanoyl-CoA(4-) + coenzyme A(4-) in the cytosol. acetyl-CoA C-acyltransferase (octanoyl-CoA) (r) (EC 2.3.1.16, 2.3.1.9), encoded by HJDMNIBI_03053 or HJDMNIBI_04576.
- acetyl-CoA(4-) + decanoyl-CoA(4-) ⇌ 3-oxolauroyl-CoA(4-) + coenzyme A(4-) in the cytosol. acetyl-CoA C-acyltransferase (decanoyl-CoA) (r) (EC 2.3.1.9), encoded by HJDMNIBI_04576 or HJDMNIBI_03053.
- acetyl-CoA(4-) + lauroyl-CoA(4-) ⇌ 3-oxotetradecanoyl-CoA(4-) + coenzyme A(4-) in the cytosol. acetyl-CoA C-acyltransferase (dodecanoyl-CoA) (r), encoded by HJDMNIBI_03053 or HJDMNIBI_04576.
- 2 acetyl-CoA(4-) ⇌ acetoacetyl-CoA(4-) + coenzyme A(4-) in the cytosol. acetyl-CoA C-acetyltransferase (EC 2.3.1.9), encoded by HJDMNIBI_02934 or HJDMNIBI_03053 or HJDMNIBI_04576.
- 3-oxooctadecanoyl-CoA(4-) + coenzyme A(4-) ⇌ acetyl-CoA(4-) + palmitoyl-CoA(4-) in the cytosol. acetyl-CoA acyltransferase (hexadecanoyl-CoA), (r), encoded by HJDMNIBI_03053 or HJDMNIBI_04576.
- acetyl-CoA(4-) + oxalate(2-) ⇌ acetate + oxalyl-CoA(5-) in the cytosol. acetyl-CoA:oxalate CoA-transferase, encoded by HJDMNIBI_03072.

Genes: HJDMNIBI_03052, HJDMNIBI_04577, HJDMNIBI_03028, HJDMNIBI_03977, HJDMNIBI_03978, HJDMNIBI_00679, HJDMNIBI_03053, HJDMNIBI_04576, HJDMNIBI_02934, HJDMNIBI_03072

Subsystem: Membrane Lipid Metabolism